# Biosynthesis of cofactors - Macrococcoides caseolyticum
KEGG pathway mcl01240
Organism: Macrococcoides caseolyticum (Prokaryotes > Bacteria > Bacilli > Macrococcoides)
Derived from the reference map by orthology, which does not show that the pathway is active here.
Class: Pathway map

Riboflavin biosynthesis, plants and bacteria, GTP => riboflavin/FMN/FAD (module M00125, complete in this genome)
(1) GTP => 2,5-Diamino-6-(5-phospho-D-ribosylamino)pyrimidin-4(3H)-one. GTP + 4 H2O <=> Formate + 2,5-Diamino-6-(5-phospho-D-ribosylamino)pyrimidin-4(3H)-one + 2 Orthophosphate (R00425, EC 3.5.4.25). Catalysed by 3,4-dihydroxy 2-butanone 4-phosphate synthase / GTP cyclohydrolase II: MCCL_1453.
(2) 2,5-Diamino-6-(5-phospho-D-ribosylamino)pyrimidin-4(3H)-one => 5-Amino-6-(5'-phosphoribosylamino)uracil. 2,5-Diamino-6-(5-phospho-D-ribosylamino)pyrimidin-4(3H)-one + H2O <=> 5-Amino-6-(5'-phosphoribosylamino)uracil + Ammonia (R03459, EC 3.5.4.26). Catalysed by diaminohydroxyphosphoribosylaminopyrimidine deaminase / 5-amino-6-(5-phosphoribosylamino)uracil reductase: MCCL_1455.
(3) 5-Amino-6-(5'-phosphoribosylamino)uracil => 5-Amino-6-(5'-phospho-D-ribitylamino)uracil. 5-Amino-6-(5'-phospho-D-ribitylamino)uracil + NADP+ <=> 5-Amino-6-(5'-phosphoribosylamino)uracil + NADPH + H+ (R03458, EC 1.1.1.193). Catalysed by diaminohydroxyphosphoribosylaminopyrimidine deaminase / 5-amino-6-(5-phosphoribosylamino)uracil reductase: MCCL_1455.
(4) 5-Amino-6-(5'-phospho-D-ribitylamino)uracil => 5-Amino-6-(1-D-ribitylamino)uracil. 5-Amino-6-(5'-phospho-D-ribitylamino)uracil + H2O <=> 5-Amino-6-(1-D-ribitylamino)uracil + Orthophosphate (R07280, EC 3.1.3.104). Catalysed by 5-amino-6-(5-phospho-D-ribitylamino)uracil phosphatase: MCCL_0598.
(5) New starting compound: D-Ribulose 5-phosphate => L-3,4-Dihydroxybutan-2-one 4-phosphate. D-Ribulose 5-phosphate <=> L-3,4-Dihydroxybutan-2-one 4-phosphate + Formate (R07281, EC 4.1.99.12). Catalysed by 3,4-dihydroxy 2-butanone 4-phosphate synthase / GTP cyclohydrolase II: MCCL_1453.
(6) 5-Amino-6-(1-D-ribitylamino)uracil + L-3,4-Dihydroxybutan-2-one 4-phosphate => 6,7-Dimethyl-8-(D-ribityl)lumazine. 5-Amino-6-(1-D-ribitylamino)uracil + L-3,4-Dihydroxybutan-2-one 4-phosphate <=> 6,7-Dimethyl-8-(D-ribityl)lumazine + 2 H2O + Orthophosphate (R04457, EC 2.5.1.78). Catalysed by 6,7-dimethyl-8-ribityllumazine synthase: ribH (MCCL_1452).
(7) 6,7-Dimethyl-8-(D-ribityl)lumazine => Riboflavin. 2 6,7-Dimethyl-8-(D-ribityl)lumazine <=> Riboflavin + 5-Amino-6-(1-D-ribitylamino)uracil (R00066, EC 2.5.1.9). Catalysed by riboflavin synthase: MCCL_1454.
(8) Riboflavin => FMN. ATP + Riboflavin <=> ADP + FMN (R00549, EC 2.7.1.26). Catalysed by riboflavin kinase / FMN adenylyltransferase: ribC (MCCL_0863).
(9) FMN => FAD. ATP + FMN <=> Diphosphate + FAD (R00161, EC 2.7.7.2). Catalysed by riboflavin kinase / FMN adenylyltransferase: ribC.

Menaquinone biosynthesis, chorismate (+ polyprenyl-PP) => menaquinol (module M00116, complete in this genome)
(1) Chorismate <=> Isochorismate (R01717, EC 5.4.4.2). Catalysed by menaquinone-specific isochorismate synthase: MCCL_1508.
(2) Isochorismate => 2-Succinyl-5-enolpyruvyl-6-hydroxy-3-cyclohexene-1-carboxylate. Isochorismate + 2-Oxoglutarate <=> 2-Succinyl-5-enolpyruvyl-6-hydroxy-3-cyclohexene-1-carboxylate + CO2 (R08165, EC 2.2.1.9). Catalysed by 2-succinyl-5-enolpyruvyl-6-hydroxy-3-cyclohexene-1-carboxylate synthase: menD (MCCL_1507).
(3) 2-Succinyl-5-enolpyruvyl-6-hydroxy-3-cyclohexene-1-carboxylate => (1R,6R)-6-Hydroxy-2-succinylcyclohexa-2,4-diene-1-carboxylate. 2-Succinyl-5-enolpyruvyl-6-hydroxy-3-cyclohexene-1-carboxylate <=> (1R,6R)-6-Hydroxy-2-succinylcyclohexa-2,4-diene-1-carboxylate + Pyruvate (R08166, EC 4.2.99.20). Catalysed by 2-succinyl-6-hydroxy-2,4-cyclohexadiene-1-carboxylate synthase: MCCL_1506.
(4) (1R,6R)-6-Hydroxy-2-succinylcyclohexa-2,4-diene-1-carboxylate => 2-Succinylbenzoate. 2-Succinylbenzoate + H2O <=> (1R,6R)-6-Hydroxy-2-succinylcyclohexa-2,4-diene-1-carboxylate (R04031, EC 4.2.1.113). Catalysed by o-succinylbenzoate synthase: MCCL_1503.
(5) 2-Succinylbenzoate => 2-Succinylbenzoyl-CoA. ATP + 2-Succinylbenzoate + CoA <=> AMP + Diphosphate + 2-Succinylbenzoyl-CoA (R04030, EC 6.2.1.26). Catalysed by o-succinylbenzoate---CoA ligase: MCCL_1504.
(6) 2-Succinylbenzoyl-CoA => 1,4-Dihydroxy-2-naphthoyl-CoA. 2-Succinylbenzoyl-CoA <=> 1,4-Dihydroxy-2-naphthoyl-CoA + H2O (R07263, EC 4.1.3.36). Catalysed by naphthoate synthase: menB (MCCL_1505).
(7) 1,4-Dihydroxy-2-naphthoyl-CoA => 1,4-Dihydroxy-2-naphthoate. 1,4-Dihydroxy-2-naphthoyl-CoA + H2O <=> 1,4-Dihydroxy-2-naphthoate + CoA (R07262, EC 3.1.2.28). Catalysed by 1,4-dihydroxy-2-naphthoyl-CoA hydrolase: MCCL_0571.
(8) 1,4-Dihydroxy-2-naphthoate + all-trans-Polyprenyl diphosphate => Demethylmenaquinol. all-trans-Polyprenyl diphosphate + 1,4-Dihydroxy-2-naphthoate <=> Demethylmenaquinol + Diphosphate + CO2 (R10757, EC 2.5.1.74). Catalysed by 1,4-dihydroxy-2-naphthoate polyprenyltransferase: menA (MCCL_1509).
(9) Demethylmenaquinol => Menaquinol. Demethylmenaquinol + S-Adenosyl-L-methionine <=> Menaquinol + S-Adenosyl-L-homocysteine (R09736, EC 2.1.1.163). Catalysed by demethylmenaquinone methyltransferase / 2-methoxy-6-polyprenyl-1,4-benzoquinol methylase: menG (MCCL_1122).

Heme biosynthesis, bacteria, glutamyl-tRNA => coproporphyrin III => heme (module M00926, complete in this genome)
(1) L-Glutamyl-tRNA(Glu) => (S)-4-Amino-5-oxopentanoate. L-Glutamyl-tRNA(Glu) + NADPH + H+ <=> (S)-4-Amino-5-oxopentanoate + tRNA(Glu) + NADP+ (R04109, EC 1.2.1.70). Catalysed by glutamyl-tRNA reductase: MCCL_1306.
(2) (S)-4-Amino-5-oxopentanoate => 5-Aminolevulinate. 5-Aminolevulinate <=> (S)-4-Amino-5-oxopentanoate (R02272, EC 5.4.3.8). Catalysed by glutamate-1-semialdehyde 2,1-aminomutase: hemL (MCCL_1301), MCCL_1594.
(3) 5-Aminolevulinate => Porphobilinogen. 2 5-Aminolevulinate <=> Porphobilinogen + 2 H2O (R00036, EC 4.2.1.24). Catalysed by porphobilinogen synthase: hemB (MCCL_1302).
(4) Porphobilinogen => Hydroxymethylbilane. 4 Porphobilinogen + H2O <=> Hydroxymethylbilane + 4 Ammonia (R00084, EC 2.5.1.61). Catalysed by hydroxymethylbilane synthase: MCCL_1304.
(5) Hydroxymethylbilane => Uroporphyrinogen III. Hydroxymethylbilane <=> Uroporphyrinogen III + H2O (R03165, EC 4.2.1.75). Catalysed by uroporphyrinogen-III synthase: MCCL_1303.
(6) Uroporphyrinogen III => Coproporphyrinogen III. Uroporphyrinogen III <=> Coproporphyrinogen III + 4 CO2 (R03197, EC 4.1.1.37). Catalysed by uroporphyrinogen decarboxylase: hemE (MCCL_1550).
(7) Coproporphyrinogen III => Coproporphyrin III. Coproporphyrinogen III + 3 Oxygen <=> Coproporphyrin III + 3 Hydrogen peroxide (R04178, EC 1.3.3.15). Catalysed by protoporphyrinogen/coproporphyrinogen III oxidase: hemY (MCCL_1548).
(8) Coproporphyrin III => Fe-coproporphyrin III. Fe-coproporphyrin III + 2 H+ <=> Coproporphyrin III + Fe2+ (R11329, EC 4.99.1.9). Catalysed by protoporphyrin/coproporphyrin ferrochelatase: hemH (MCCL_1549).
(9) Fe-coproporphyrin III => Heme. Fe-coproporphyrin III + 2 Hydrogen peroxide <=> Heme + 2 CO2 + 4 H2O (R11522, EC 1.3.98.5). Catalysed by hydrogen peroxide-dependent heme synthase: MCCL_1834.

Tetrahydrofolate biosynthesis, GTP => THF (module M00126, complete in this genome)
(1) GTP => Formamidopyrimidine nucleoside triphosphate. GTP + H2O <=> Formamidopyrimidine nucleoside triphosphate (R00428, EC 3.5.4.16). Catalysed by GTP cyclohydrolase IB: MCCL_1847.
(2) Formamidopyrimidine nucleoside triphosphate => 2,5-Diaminopyrimidine nucleoside triphosphate. Formamidopyrimidine nucleoside triphosphate + H2O <=> 2,5-Diaminopyrimidine nucleoside triphosphate + Formate (R05046, EC 3.5.4.16). Catalysed by GTP cyclohydrolase IB: MCCL_1847.
(3) 2,5-Diaminopyrimidine nucleoside triphosphate <=> 2,5-Diamino-6-(5'-triphosphoryl-3',4'-trihydroxy-2'-oxopentyl)-amino-4-oxopyrimidine (R05048, EC 3.5.4.16). Catalysed by GTP cyclohydrolase IB: MCCL_1847.
(4) 2,5-Diamino-6-(5'-triphosphoryl-3',4'-trihydroxy-2'-oxopentyl)-amino-4-oxopyrimidine => 7,8-Dihydroneopterin 3'-triphosphate. 7,8-Dihydroneopterin 3'-triphosphate + H2O <=> 2,5-Diamino-6-(5'-triphosphoryl-3',4'-trihydroxy-2'-oxopentyl)-amino-4-oxopyrimidine (R04639, EC 3.5.4.16). Catalysed by GTP cyclohydrolase IB: MCCL_1847.
(5) 7,8-Dihydroneopterin 3'-triphosphate => Dihydroneopterin phosphate. Reaction R04638. No gene is listed for this step.
(6) Dihydroneopterin phosphate => 7,8-Dihydroneopterin. Reaction R04621. No gene is listed for this step.
Alternative to steps 5-6: 7,8-Dihydroneopterin 3'-triphosphate => 7,8-Dihydroneopterin. 7,8-Dihydroneopterin 3'-triphosphate + 3 H2O <=> 7,8-Dihydroneopterin + 3 Orthophosphate (R04620, EC 3.1.3.1). Catalysed by alkaline phosphatase: phoB (MCCL_0790).
(7) 7,8-Dihydroneopterin => 6-(Hydroxymethyl)-7,8-dihydropterin. 7,8-Dihydroneopterin <=> Glycolaldehyde + 6-(Hydroxymethyl)-7,8-dihydropterin (R03504, EC 4.1.2.25). Catalysed by 7,8-dihydroneopterin aldolase/epimerase/oxygenase: MCCL_1898.
(8) 6-(Hydroxymethyl)-7,8-dihydropterin => 6-Hydroxymethyl-7,8-dihydropterin diphosphate. ATP + 6-(Hydroxymethyl)-7,8-dihydropterin <=> AMP + 6-Hydroxymethyl-7,8-dihydropterin diphosphate (R03503, EC 2.7.6.3). Catalysed by 2-amino-4-hydroxy-6-hydroxymethyldihydropteridine diphosphokinase: MCCL_1897.
(9) From the product of step 7: 6-(Hydroxymethyl)-7,8-dihydropterin => Dihydropteroate. 6-(Hydroxymethyl)-7,8-dihydropterin + 4-Aminobenzoate <=> Dihydropteroate + H2O (R03066, EC 2.5.1.15). Catalysed by dihydropteroate synthase: MCCL_1899.
(10) From the product of step 8: 6-Hydroxymethyl-7,8-dihydropterin diphosphate => Dihydropteroate. 6-Hydroxymethyl-7,8-dihydropterin diphosphate + 4-Aminobenzoate <=> Diphosphate + Dihydropteroate (R03067, EC 2.5.1.15). Catalysed by dihydropteroate synthase: MCCL_1899.
(11) Dihydropteroate => Dihydrofolate. ATP + Dihydropteroate + L-Glutamate <=> ADP + Orthophosphate + Dihydrofolate (R02237, EC 6.3.2.12, 6.3.2.17). Catalysed by dihydrofolate synthase / folylpolyglutamate synthase: MCCL_1297.
(12) Dihydrofolate <=> Tetrahydrofolate. Tetrahydrofolate + NAD+ <=> Dihydrofolate + NADH + H+ (R00936, EC 1.5.1.3). Catalysed by dihydrofolate reductase: dfrB (MCCL_1077). Alternatively: Tetrahydrofolate + NADP+ <=> Dihydrofolate + NADPH + H+ (R00939, EC 1.5.1.3). Catalysed by dihydrofolate reductase: dfrB.

Pyrimidine ribonucleotide biosynthesis, UMP => UDP/UTP,CDP/CTP (module M00052, complete in this genome)
(1) UMP <=> UDP. ATP + UMP <=> ADP + UDP (R00158, EC 2.7.4.22). Catalysed by uridylate kinase: pyrH (MCCL_0842).
(2) UDP <=> UTP. ATP + UDP <=> ADP + UTP (R00156, EC 2.7.4.6). Catalysed by nucleoside-diphosphate kinase: ndk (MCCL_1120).
(3) UTP => CTP. ATP + UTP + Ammonia <=> ADP + Orthophosphate + CTP (R00571, EC 6.3.4.2). Catalysed by CTP synthase: pyrG (MCCL_1782). Alternatively: ATP + UTP + L-Glutamine + H2O <=> ADP + Orthophosphate + CTP + L-Glutamate (R00573, EC 6.3.4.2). Catalysed by CTP synthase: pyrG.
(4) CTP <=> CDP. ATP + CDP <=> ADP + CTP (R00570, EC 2.7.4.6). Catalysed by nucleoside-diphosphate kinase: ndk.

Coenzyme A biosynthesis, pantothenate => CoA (module M00120, complete in this genome)
(1) Pantothenate => D-4'-Phosphopantothenate. ATP + Pantothenate <=> ADP + D-4'-Phosphopantothenate (R03018, EC 2.7.1.33). Catalysed by type II pantothenate kinase: MCCL_1785.
(2) D-4'-Phosphopantothenate => (R)-4'-Phosphopantothenoyl-L-cysteine. CTP + D-4'-Phosphopantothenate + L-Cysteine <=> CMP + Diphosphate + (R)-4'-Phosphopantothenoyl-L-cysteine (R04231, EC 6.3.2.5). Catalysed by phosphopantothenoylcysteine decarboxylase / phosphopantothenate---cysteine ligase: coaBC (MCCL_0795).
(3) (R)-4'-Phosphopantothenoyl-L-cysteine => Pantetheine 4'-phosphate. (R)-4'-Phosphopantothenoyl-L-cysteine <=> Pantetheine 4'-phosphate + CO2 (R03269, EC 4.1.1.36). Catalysed by phosphopantothenoylcysteine decarboxylase / phosphopantothenate---cysteine ligase: coaBC.
(4) Pantetheine 4'-phosphate => Dephospho-CoA. ATP + Pantetheine 4'-phosphate <=> Diphosphate + Dephospho-CoA (R03035, EC 2.7.7.3). Catalysed by pantetheine-phosphate adenylyltransferase: MCCL_0746.
(5) Dephospho-CoA => CoA. ATP + Dephospho-CoA <=> ADP + CoA (R00130, EC 2.7.1.24). Catalysed by dephospho-CoA kinase: MCCL_1355.

Molybdenum cofactor biosynthesis, GTP => molybdenum cofactor (module M00880, complete in this genome)
(1) GTP => (8S)-3',8-Cyclo-7,8-dihydroguanosine 5'-triphosphate. GTP + S-Adenosyl-L-methionine + Reduced acceptor <=> (8S)-3',8-Cyclo-7,8-dihydroguanosine 5'-triphosphate + 5'-Deoxyadenosine + L-Methionine + Acceptor (R09394, EC 4.1.99.22). Catalysed by GTP 3',8-cyclase: moaA (MCCL_0153).
(2) (8S)-3',8-Cyclo-7,8-dihydroguanosine 5'-triphosphate => Precursor Z. (8S)-3',8-Cyclo-7,8-dihydroguanosine 5'-triphosphate + H2O <=> Precursor Z + Diphosphate (R11372, EC 4.6.1.17). Catalysed by cyclic pyranopterin monophosphate synthase: moaC (MCCL_0147).
(3) Precursor Z => Molybdopterin. Precursor Z + 2 Thiocarboxy-[sulfur-carrier protein] <=> Molybdopterin + 2 Sulfur-carrier protein (R09395, EC 2.8.1.12). Catalysed by molybdopterin synthase catalytic subunit: moaE (MCCL_0150).
(4) Molybdopterin => Adenylated molybdopterin. ATP + Molybdopterin <=> Diphosphate + Adenylated molybdopterin (R09726, EC 2.7.7.75). Catalysed by molybdopterin adenylyltransferase: moaB (MCCL_0146).
(5) Adenylated molybdopterin => Molybdoenzyme molybdenum cofactor. Adenylated molybdopterin + Molybdate <=> Molybdoenzyme molybdenum cofactor + AMP + H2O (R09735, EC 2.10.1.1). Catalysed by molybdopterin molybdotransferase: moeA (MCCL_0148).

Adenine ribonucleotide biosynthesis, IMP => ADP,ATP (module M00049, complete in this genome)
(1) IMP => N6-(1,2-Dicarboxyethyl)-AMP. GTP + IMP + L-Aspartate <=> GDP + Orthophosphate + N6-(1,2-Dicarboxyethyl)-AMP (R01135, EC 6.3.4.4). Catalysed by adenylosuccinate synthase: purA (MCCL_0019).
(2) N6-(1,2-Dicarboxyethyl)-AMP => AMP. N6-(1,2-Dicarboxyethyl)-AMP <=> Fumarate + AMP (R01083, EC 4.3.2.2). Catalysed by adenylosuccinate lyase: MCCL_1646.
(3) AMP => ADP. ATP + AMP <=> 2 ADP (R00127, EC 2.7.4.3). Catalysed by adenylate kinase: adk (MCCL_0216).
(4) ADP => ATP. ATP + NDP <=> ADP + Nucleoside triphosphate (R00331, EC 2.7.4.6). Catalysed by nucleoside-diphosphate kinase: ndk.

C1-unit interconversion, prokaryotes (module M00140, complete in this genome)
(1) Tetrahydrofolate => 5,10-Methylenetetrahydrofolate. 5,10-Methylenetetrahydrofolate + Glycine + H2O <=> Tetrahydrofolate + L-Serine (R00945, EC 2.1.2.1). Catalysed by glycine hydroxymethyltransferase: glyA (MCCL_1766).
(2) 5,10-Methylenetetrahydrofolate <=> 5,10-Methenyltetrahydrofolate. 5,10-Methylenetetrahydrofolate + NADP+ <=> 5,10-Methenyltetrahydrofolate + NADPH (R01220, EC 1.5.1.5). Catalysed by methylenetetrahydrofolate dehydrogenase (NADP+) / methenyltetrahydrofolate cyclohydrolase: folD (MCCL_0686).
(3) 5,10-Methenyltetrahydrofolate <=> 10-Formyltetrahydrofolate. 5,10-Methenyltetrahydrofolate + H2O <=> 10-Formyltetrahydrofolate + H+ (R01655, EC 3.5.4.9). Catalysed by methylenetetrahydrofolate dehydrogenase (NADP+) / methenyltetrahydrofolate cyclohydrolase: folD.
(4) 10-Formyltetrahydrofolate => Tetrahydrofolate. Tetrahydrofolate + Formate + ATP <=> ADP + Orthophosphate + 10-Formyltetrahydrofolate (R00943, EC 6.3.4.3). Catalysed by formate--tetrahydrofolate ligase: MCCL_1408.

Lipoic acid biosynthesis, animals and bacteria, octanoyl-ACP => dihydrolipoyl-H => dihydrolipoyl-E2 (module M00883, complete in this genome)
(1) Octanoyl-[acp] => [Glycine cleavage system H]-N6-octanoyl-L-lysine. Octanoyl-[acp] + Glycine cleavage system H <=> [Glycine cleavage system H]-N6-octanoyl-L-lysine + Acyl-carrier protein (R12428, EC 2.3.1.181). Catalysed by lipoyl(octanoyl) transferase: MCCL_1177.
(2) [Glycine cleavage system H]-N6-octanoyl-L-lysine => Dihydrolipoylprotein. [Glycine cleavage system H]-N6-octanoyl-L-lysine + [Fe-S] cluster scaffold protein carrying a [4Fe-4S]2+ cluster + 2 S-Adenosyl-L-methionine + 2 Reduced [2Fe-2S] ferredoxin + 8 H+ <=> Dihydrolipoylprotein + [Fe-S] cluster scaffold protein + 2 Hydrogen sulfide + 4 Fe2+ + 2 L-Methionine + 2 5'-Deoxyadenosine + 2 Oxidized [2Fe-2S] ferredoxin (R12424, EC 2.8.1.8). Catalysed by lipoyl synthase: MCCL_0553.
(3) Dihydrolipoylprotein => Enzyme N6-(dihydrolipoyl)lysine. Dihydrolipoylprotein + Lipoyl-carrier protein E2 <=> Glycine cleavage system H + Enzyme N6-(dihydrolipoyl)lysine (R12432, EC 2.3.1.204). Catalysed by lipoyl-[GcvH]:protein N-lipoyltransferase: MCCL_1832.

Heme biosynthesis, plants and bacteria, glutamate => heme (module M00121, partly present)
(1) L-Glutamate => L-Glutamyl-tRNA(Glu). tRNA(Glu) + L-Glutamate + ATP <=> L-Glutamyl-tRNA(Glu) + Diphosphate + AMP (R05578, EC 6.1.1.24). Catalysed by nondiscriminating glutamyl-tRNA synthetase: gltX (MCCL_1880).
(2) L-Glutamyl-tRNA(Glu) => (S)-4-Amino-5-oxopentanoate. Reaction R04109 (MCCL_1306), as in step 1 of module M00926.
(3) (S)-4-Amino-5-oxopentanoate => 5-Aminolevulinate. Reaction R02272 (hemL, MCCL_1594), as in step 2 of module M00926.
(4) 5-Aminolevulinate => Porphobilinogen. Reaction R00036 (hemB), as in step 3 of module M00926.
(5) Porphobilinogen => Hydroxymethylbilane. Reaction R00084 (MCCL_1304), as in step 4 of module M00926.
(6) Hydroxymethylbilane => Uroporphyrinogen III. Reaction R03165 (MCCL_1303), as in step 5 of module M00926.
(7) Uroporphyrinogen III => Coproporphyrinogen III. Reaction R03197 (hemE), as in step 6 of module M00926.
(8) Coproporphyrinogen III => Protoporphyrinogen IX. Coproporphyrinogen III + 2 S-Adenosyl-L-methionine <=> Protoporphyrinogen IX + 2 CO2 + 2 L-Methionine + 2 5'-Deoxyadenosine (R06895, EC 1.3.98.3). Catalysed by oxygen-independent coproporphyrinogen III oxidase: hemZ (MCCL_1562).
(9) Protoporphyrinogen IX => Protoporphyrin. Protoporphyrinogen IX + 3 Oxygen <=> Protoporphyrin + 3 Hydrogen peroxide (R03222, EC 1.3.3.4). Catalysed by protoporphyrinogen/coproporphyrinogen III oxidase: hemY.
(10) Protoporphyrin => Heme. Protoporphyrin + Fe2+ <=> Heme + 2 H+ (R00310, EC 4.98.1.1). Catalysed by protoporphyrin/coproporphyrin ferrochelatase: hemH.

Pimeloyl-ACP biosynthesis, BioC-BioH pathway, malonyl-ACP => pimeloyl-ACP (module M00572, partly present)
(1) Malonyl-[acyl-carrier protein] => Malonyl-[acp] methyl ester. Reaction R09543. No gene is listed for this step.
(2) Malonyl-[acp] methyl ester => 3-Ketoglutaryl-[acp] methyl ester. Malonyl-[acp] methyl ester + Malonyl-[acyl-carrier protein] <=> 3-Ketoglutaryl-[acp] methyl ester + CO2 + Acyl-carrier protein (R10115, EC 2.3.1.179). Catalysed by 3-oxoacyl-[acyl-carrier-protein] synthase II: MCCL_0604.
(3) 3-Ketoglutaryl-[acp] methyl ester => 3-Hydroxyglutaryl-[acp] methyl ester. 3-Ketoglutaryl-[acp] methyl ester + NADPH + H+ <=> 3-Hydroxyglutaryl-[acp] methyl ester + NADP+ (R10116, EC 1.1.1.100). Catalysed by 3-oxoacyl-[acyl-carrier protein] reductase: MCCL_0412, fabG (MCCL_0816), MCCL_0871.
(4) 3-Hydroxyglutaryl-[acp] methyl ester => Enoylglutaryl-[acp] methyl ester. 3-Hydroxyglutaryl-[acp] methyl ester <=> Enoylglutaryl-[acp] methyl ester + H2O (R10117, EC 4.2.1.59). Catalysed by 3-hydroxyacyl-[acyl-carrier-protein] dehydratase: fabA (MCCL_1754).
(5) Enoylglutaryl-[acp] methyl ester => Glutaryl-[acp] methyl ester. Enoylglutaryl-[acp] methyl ester + NADPH + H+ <=> Glutaryl-[acp] methyl ester + NADP+ (R10118, EC 1.3.1.10). Catalysed by enoyl-[acyl-carrier protein] reductase I: MCCL_0625.
(6) Glutaryl-[acp] methyl ester => 3-Ketopimeloyl-[acp] methyl ester. Glutaryl-[acp] methyl ester + Malonyl-[acyl-carrier protein] <=> 3-Ketopimeloyl-[acp] methyl ester + CO2 + Acyl-carrier protein (R10119, EC 2.3.1.179). Catalysed by 3-oxoacyl-[acyl-carrier-protein] synthase II: MCCL_0604.
(7) 3-Ketopimeloyl-[acp] methyl ester => 3-Hydroxypimeloyl-[acp] methyl ester. 3-Ketopimeloyl-[acp] methyl ester + NADPH + H+ <=> 3-Hydroxypimeloyl-[acp] methyl ester + NADP+ (R10120, EC 1.1.1.100). Catalysed by 3-oxoacyl-[acyl-carrier protein] reductase: MCCL_0412, fabG, MCCL_0871.
(8) 3-Hydroxypimeloyl-[acp] methyl ester => Enoylpimeloyl-[acp] methyl ester. 3-Hydroxypimeloyl-[acp] methyl ester <=> Enoylpimeloyl-[acp] methyl ester + H2O (R10121, EC 4.2.1.59). Catalysed by 3-hydroxyacyl-[acyl-carrier-protein] dehydratase: fabA.
(9) Enoylpimeloyl-[acp] methyl ester => Pimeloyl-[acyl-carrier protein] methyl ester. Enoylpimeloyl-[acp] methyl ester + NADPH + H+ <=> Pimeloyl-[acyl-carrier protein] methyl ester + NADP+ (R10122, EC 1.3.1.10). Catalysed by enoyl-[acyl-carrier protein] reductase I: MCCL_0625.
(10) Pimeloyl-[acyl-carrier protein] methyl ester => Pimeloyl-[acyl-carrier protein]. Reaction R09725. No gene is listed for this step.

Thiamine biosynthesis, prokaryotes, AIR (+ DXP/glycine) => TMP/TPP (module M00895, partly present)
(1) Sulfur-carrier protein => Adenylyl-[sulfur-carrier protein]. Sulfur-carrier protein + ATP <=> Adenylyl-[sulfur-carrier protein] + Diphosphate (R07459, EC 2.7.7.73). Catalysed by sulfur carrier protein ThiS adenylyltransferase: MCCL_0117.
(2) Adenylyl-[sulfur-carrier protein] => Thiocarboxy-[sulfur-carrier protein]. [Enzyme]-S-sulfanylcysteine + Adenylyl-[sulfur-carrier protein] + Reduced acceptor <=> AMP + Thiocarboxy-[sulfur-carrier protein] + [Enzyme]-cysteine + Acceptor (R07461, EC 2.8.1.4). Catalysed by tRNA uracil 4-sulfurtransferase: MCCL_1386.
(3) New starting compound: Glycine => Iminoglycine. Glycine + Oxygen <=> Iminoglycine + Hydrogen peroxide (R07463, EC 1.4.3.19). Catalysed by glycine oxidase: MCCL_0119.
(4) 1-Deoxy-D-xylulose 5-phosphate + Iminoglycine + Thiocarboxy-[sulfur-carrier protein] => 2-[(2R,5Z)-2-Carboxy-4-methylthiazol-5(2H)-ylidene]ethyl phosphate. 1-Deoxy-D-xylulose 5-phosphate + Iminoglycine + Thiocarboxy-[sulfur-carrier protein] <=> 2-[(2R,5Z)-2-Carboxy-4-methylthiazol-5(2H)-ylidene]ethyl phosphate + Sulfur-carrier protein + 2 H2O (R10247, EC 2.8.1.10). Catalysed by thiazole synthase: thiG (MCCL_0118).
(5) 2-[(2R,5Z)-2-Carboxy-4-methylthiazol-5(2H)-ylidene]ethyl phosphate <=> 2-(2-Carboxy-4-methylthiazol-5-yl)ethyl phosphate (R09977, EC 5.3.99.10). Catalysed by thiazole tautomerase (transcriptional regulator TenI): thiE (MCCL_0120).
(6) New starting compound: Aminoimidazole ribotide => 4-Amino-2-methyl-5-(phosphooxymethyl)pyrimidine. Aminoimidazole ribotide + S-Adenosyl-L-methionine <=> 4-Amino-2-methyl-5-(phosphooxymethyl)pyrimidine + 5'-Deoxyadenosine + L-Methionine + Formate + CO (R03472, EC 4.1.99.17). Catalysed by phosphomethylpyrimidine synthase: MCCL_0298.
(7) 4-Amino-2-methyl-5-(phosphooxymethyl)pyrimidine => 4-Amino-5-hydroxymethyl-2-methylpyrimidine diphosphate. ATP + 4-Amino-2-methyl-5-(phosphooxymethyl)pyrimidine <=> ADP + 4-Amino-5-hydroxymethyl-2-methylpyrimidine diphosphate (R04509, EC 2.7.4.7). Catalysed by hydroxymethylpyrimidine/phosphomethylpyrimidine kinase: thiD (MCCL_1748).
(8) 4-Amino-5-hydroxymethyl-2-methylpyrimidine diphosphate + 2-(2-Carboxy-4-methylthiazol-5-yl)ethyl phosphate => Thiamin monophosphate. 4-Amino-5-hydroxymethyl-2-methylpyrimidine diphosphate + 2-(2-Carboxy-4-methylthiazol-5-yl)ethyl phosphate <=> Thiamin monophosphate + Diphosphate + CO2 (R10712, EC 2.5.1.3). Catalysed by thiamine-phosphate pyrophosphorylase: thiE (MCCL_1746).
(9) Thiamin monophosphate => Thiamin diphosphate. Reaction R00617. No gene is listed for this step.

Siroheme biosynthesis, glutamyl-tRNA => siroheme (module M00846, partly present)
(1) L-Glutamyl-tRNA(Glu) => (S)-4-Amino-5-oxopentanoate. Reaction R04109 (MCCL_1306), as in step 1 of module M00926.
(2) (S)-4-Amino-5-oxopentanoate => 5-Aminolevulinate. Reaction R02272 (hemL, MCCL_1594), as in step 2 of module M00926.
(3) 5-Aminolevulinate => Porphobilinogen. Reaction R00036 (hemB), as in step 3 of module M00926.
(4) Porphobilinogen => Hydroxymethylbilane. Reaction R00084 (MCCL_1304), as in step 4 of module M00926.
(5) Hydroxymethylbilane => Uroporphyrinogen III. Reaction R03165 (MCCL_1303), as in step 5 of module M00926.
(6) Uroporphyrinogen III => Precorrin 2. 2 S-Adenosyl-L-methionine + Uroporphyrinogen III <=> 2 S-Adenosyl-L-homocysteine + Precorrin 2 (R03194, EC 2.1.1.107). Catalysed by uroporphyrin-III C-methyltransferase: MCCL_1338.
(7) Precorrin 2 => Sirohydrochlorin. Precorrin 2 + NAD+ <=> Sirohydrochlorin + NADH + H+ (R03947, EC 1.3.1.76). Catalysed by precorrin-2 dehydrogenase: MCCL_1341.
(8) Sirohydrochlorin => Siroheme. Reaction R02864. No gene is listed for this step.

De novo pyrimidine biosynthesis, glutamine (+ PRPP) => UMP (module M00051, partly present)
(1) L-Glutamine => Carbamoyl phosphate. 2 ATP + L-Glutamine + HCO3- + H2O <=> 2 ADP + Orthophosphate + L-Glutamate + Carbamoyl phosphate (R00575, EC 6.3.5.5). Catalysed by carbamoyl-phosphate synthase large subunit: pyrAB (MCCL_0773); carbamoyl-phosphate synthase small subunit: pyrAA (MCCL_0772).
(2) Carbamoyl phosphate => N-Carbamoyl-L-aspartate. Carbamoyl phosphate + L-Aspartate <=> Orthophosphate + N-Carbamoyl-L-aspartate (R01397, EC 2.1.3.2). Catalysed by aspartate carbamoyltransferase catalytic subunit: pyrB (MCCL_0770).
(3) N-Carbamoyl-L-aspartate => (S)-Dihydroorotate. (S)-Dihydroorotate + H2O <=> N-Carbamoyl-L-aspartate (R01993, EC 3.5.2.3). Catalysed by dihydroorotase: pyrC (MCCL_0771).
(4) (S)-Dihydroorotate => Orotate. (S)-Dihydroorotate + NAD+ <=> Orotate + H+ + NADH (R01869, EC 1.3.1.14). Catalysed by dihydroorotate dehydrogenase electron transfer subunit: pyrK (MCCL_0774); dihydroorotate dehydrogenase (NAD+) catalytic subunit: pyrD (MCCL_0775).
(5) Orotate + 5-Phospho-alpha-D-ribose 1-diphosphate => Orotidine 5'-phosphate. Orotidine 5'-phosphate + Diphosphate <=> Orotate + 5-Phospho-alpha-D-ribose 1-diphosphate (R01870, EC 2.4.2.10). Catalysed by orotate phosphoribosyltransferase: pyrE (MCCL_0777).
(6) Orotidine 5'-phosphate => UMP. Orotidine 5'-phosphate <=> UMP + CO2 (R00965, EC 4.1.1.23). Catalysed by orotidine-5'-phosphate decarboxylase: pyrF (MCCL_0776).

Further reactions
Sirohydrochlorin => Cobalt-sirohydrochlorin. Sirohydrochlorin + Cobalt ion <=> Cobalt-sirohydrochlorin + 2 H+ (R05807, EC 4.99.1.3). Catalysed by sirohydrochlorin cobaltochelatase: MCCL_1342.
2-Methoxy-6-all-trans-polyprenyl-1,4-benzoquinol => 5-Methoxy-2-methyl-3-(all-trans-polyprenyl)benzene-1,4-diol. S-Adenosyl-L-methionine + 2-Methoxy-6-all-trans-polyprenyl-1,4-benzoquinol <=> S-Adenosyl-L-homocysteine + 5-Methoxy-2-methyl-3-(all-trans-polyprenyl)benzene-1,4-diol (R09737, EC 2.1.1.201). Catalysed by demethylmenaquinone methyltransferase / 2-methoxy-6-polyprenyl-1,4-benzoquinol methylase: menG.
Nicotinate D-ribonucleotide => Deamino-NAD+. ATP + Nicotinate D-ribonucleotide <=> Diphosphate + Deamino-NAD+ (R03005, EC 2.7.7.18). Catalysed by nicotinate-nucleotide adenylyltransferase: MCCL_1244.
Deamino-NAD+ => NAD+. ATP + Deamino-NAD+ + Ammonia <=> AMP + Diphosphate + NAD+ (R00189, EC 6.3.1.5). Catalysed by NAD+ synthase: MCCL_1648.
D-Glucose 1-phosphate => UDP-glucose. UTP + D-Glucose 1-phosphate <=> Diphosphate + UDP-glucose (R00289, EC 2.7.7.9). Catalysed by UTP--glucose-1-phosphate uridylyltransferase: MCCL_0649.
2-Dehydropantoate => (R)-Pantoate. (R)-Pantoate + NADP+ <=> 2-Dehydropantoate + NADPH + H+ (R02472, EC 1.1.1.169). Catalysed by 2-dehydropantoate 2-reductase: MCCL_0054.
Thiamin monophosphate => Thiamine. Thiamin monophosphate + H2O <=> Thiamine + Orthophosphate (R02135, EC 3.1.3.1). Catalysed by alkaline phosphatase: phoB.
Thiamine => Thiamin diphosphate. ATP + Thiamine <=> AMP + Thiamin diphosphate (R00619, EC 2.7.6.2). Catalysed by thiamine pyrophosphokinase: MCCL_0807.
Dethiobiotin => Biotin. Dethiobiotin + Sulfur donor + 2 S-Adenosyl-L-methionine + 2 e- + 2 H+ <=> Biotin + 2 L-Methionine + 2 5'-Deoxyadenosine (R01078, EC 2.8.1.6). Catalysed by biotin synthase: MCCL_0376.
L-Valine <=> 3-Methyl-2-oxobutanoic acid. L-Valine + 2-Oxoglutarate <=> 3-Methyl-2-oxobutanoic acid + L-Glutamate (R01214, EC 2.6.1.42). Catalysed by branched-chain amino acid aminotransferase: ilvE (MCCL_1855).
3-Aminopropanal => beta-Alanine. 3-Aminopropanal + NAD+ + H2O <=> beta-Alanine + NADH + H+ (R00904, EC 1.2.1.3). Catalysed by aldehyde dehydrogenase (NAD+): aldA (MCCL_0390).
[Lipoyl-carrier protein E2]-N6-octanoyl-L-lysine => Enzyme N6-(dihydrolipoyl)lysine. [Lipoyl-carrier protein E2]-N6-octanoyl-L-lysine + [Fe-S] cluster scaffold protein carrying a [4Fe-4S]2+ cluster + 2 S-Adenosyl-L-methionine + 2 Reduced [2Fe-2S] ferredoxin + 8 H+ <=> Enzyme N6-(dihydrolipoyl)lysine + [Fe-S] cluster scaffold protein + 2 Hydrogen sulfide + 4 Fe2+ + 2 L-Methionine + 2 5'-Deoxyadenosine + 2 Oxidized [2Fe-2S] ferredoxin (R12423, EC 2.8.1.8). Catalysed by lipoyl synthase: MCCL_0553.
D-Ribose 5-phosphate + D-Glyceraldehyde 3-phosphate + L-Glutamine => Pyridoxal phosphate. D-Ribose 5-phosphate + D-Glyceraldehyde 3-phosphate + L-Glutamine <=> Pyridoxal phosphate + L-Glutamate + 3 H2O + Orthophosphate (R10089, EC 4.3.3.6). Catalysed by pyridoxal 5'-phosphate synthase pdxS subunit: MCCL_1893; pyridoxal 5'-phosphate synthase pdxT subunit: MCCL_1892.
Chorismate => 4-Amino-4-deoxychorismate. Chorismate + L-Glutamine <=> 4-Amino-4-deoxychorismate + L-Glutamate (R01716, EC 2.6.1.85). Catalysed by para-aminobenzoate synthetase component II: MCCL_0466; para-aminobenzoate synthetase / 4-amino-4-deoxychorismate lyase: MCCL_0467.
4-Amino-4-deoxychorismate => 4-Aminobenzoate. 4-Amino-4-deoxychorismate <=> 4-Aminobenzoate + Pyruvate (R05553, EC 4.1.3.38). Catalysed by para-aminobenzoate synthetase / 4-amino-4-deoxychorismate lyase: MCCL_0467.
Heme => Heme O. Heme + H2O + trans,trans-Farnesyl diphosphate <=> Heme O + Diphosphate (R07411, EC 2.5.1.141). Catalysed by heme o synthase: ctaB (MCCL_0731).
Heme O => Heme A. Heme O + H2O + 2 Acceptor <=> Heme A + 2 Reduced acceptor (R07412, EC 1.17.99.9). Catalysed by heme a synthase: ctaA (MCCL_0730).
GTP => 7,8-Dihydroneopterin 3'-triphosphate. GTP + H2O <=> 7,8-Dihydroneopterin 3'-triphosphate + Formate (R00424, EC 3.5.4.16). Catalysed by GTP cyclohydrolase IB: MCCL_1847.
7,8-Dihydroneopterin 3'-triphosphate => 6-Pyruvoyltetrahydropterin. 7,8-Dihydroneopterin 3'-triphosphate <=> 6-Pyruvoyltetrahydropterin + Triphosphate (R04286, EC 4.2.3.12). Catalysed by 6-pyruvoyltetrahydropterin/6-carboxytetrahydropterin synthase: MCCL_0464.
4-Methyl-5-(2-phosphooxyethyl)thiazole + 4-Amino-5-hydroxymethyl-2-methylpyrimidine diphosphate => Thiamin monophosphate. 4-Amino-5-hydroxymethyl-2-methylpyrimidine diphosphate + 4-Methyl-5-(2-phosphooxyethyl)thiazole <=> Diphosphate + Thiamin monophosphate (R03223, EC 2.5.1.3). Catalysed by thiamine-phosphate pyrophosphorylase: thiE.
NAD+ => NADP+. ATP + NAD+ <=> ADP + NADP+ (R00104, EC 2.7.1.23). Catalysed by NAD+ kinase: MCCL_0621, MCCL_1383.
Dihydrofolate <=> Folate. Dihydrofolate + NAD+ <=> Folate + NADH + H+ (R02235, EC 1.5.1.3). Catalysed by dihydrofolate reductase: dfrB.
Folate => Tetrahydrofolate. Tetrahydrofolate + 2 NAD+ <=> Folate + 2 NADH + 2 H+ (R00937, EC 1.5.1.3). Catalysed by dihydrofolate reductase: dfrB.
Tetrahydrofolate <=> THF-L-glutamate. ATP + Tetrahydrofolate + L-Glutamate <=> ADP + Orthophosphate + THF-L-glutamate (R00942, EC 6.3.2.17). Catalysed by dihydrofolate synthase / folylpolyglutamate synthase: MCCL_1297.
Folate => Tetrahydrofolate. Tetrahydrofolate + 2 NADP+ <=> Folate + 2 NADPH + 2 H+ (R00940, EC 1.5.1.3). Catalysed by dihydrofolate reductase: dfrB.
Dihydrofolate <=> Folate. Dihydrofolate + NADP+ <=> Folate + NADPH + H+ (R02236, EC 1.5.1.3). Catalysed by dihydrofolate reductase: dfrB.
UDP-glucuronate <=> UDP-D-galacturonate (R01385, EC 5.1.3.6). Catalysed by UDP-glucuronate 4-epimerase: capI (MCCL_0674).
Thiamine => 5-(2-Hydroxyethyl)-4-methylthiazole + 4-Amino-5-hydroxymethyl-2-methylpyrimidine. Thiamine + H2O <=> 4-Amino-5-hydroxymethyl-2-methylpyrimidine + 5-(2-Hydroxyethyl)-4-methylthiazole + H+ (R02133, EC 3.5.99.2). Catalysed by thiaminase (transcriptional activator TenA): tenA (MCCL_0787), MCCL_1749.
4-Amino-5-hydroxymethyl-2-methylpyrimidine => 4-Amino-2-methyl-5-(phosphooxymethyl)pyrimidine. ATP + 4-Amino-5-hydroxymethyl-2-methylpyrimidine <=> ADP + 4-Amino-2-methyl-5-(phosphooxymethyl)pyrimidine (R03471, EC 2.7.1.49). Catalysed by hydroxymethylpyrimidine/phosphomethylpyrimidine kinase: thiD.
5-(2-Hydroxyethyl)-4-methylthiazole => 4-Methyl-5-(2-phosphooxyethyl)thiazole. ATP + 5-(2-Hydroxyethyl)-4-methylthiazole <=> ADP + 4-Methyl-5-(2-phosphooxyethyl)thiazole (R04448, EC 2.7.1.50). Catalysed by hydroxyethylthiazole kinase: thiM (MCCL_1747).
Enzyme N6-(dihydrolipoyl)lysine <=> Enzyme N6-(lipoyl)lysine. Enzyme N6-(dihydrolipoyl)lysine + NAD+ <=> Enzyme N6-(lipoyl)lysine + NADH + H+ (R07618, EC 1.8.1.4). Catalysed by dihydrolipoyl dehydrogenase: pdhD (MCCL_0713).
Pyridoxal <=> Pyridoxal phosphate. ATP + Pyridoxal <=> ADP + Pyridoxal phosphate (R00174, EC 2.7.1.35). Catalysed by pyridoxine kinase: thiD (MCCL_1844).
L-Methionine => S-Adenosyl-L-methionine. Orthophosphate + Diphosphate + S-Adenosyl-L-methionine <=> ATP + L-Methionine + H2O (R00177, EC 2.5.1.6). Catalysed by S-adenosylmethionine synthetase: metK (MCCL_1498).
Nicotinate => Nicotinate D-ribonucleotide. Nicotinate D-ribonucleotide + Diphosphate + ADP + Orthophosphate <=> Nicotinate + 5-Phospho-alpha-D-ribose 1-diphosphate + ATP + H2O + H+ (R01724, EC 6.3.4.21). Catalysed by nicotinate phosphoribosyltransferase: MCCL_1649.
Pyridoxine <=> Pyridoxine phosphate. ATP + Pyridoxine <=> ADP + Pyridoxine phosphate (R01909, EC 2.7.1.35). Catalysed by pyridoxine kinase: thiD.
L-Cysteine => [Enzyme]-S-sulfanylcysteine. [Enzyme]-cysteine + L-Cysteine <=> [Enzyme]-S-sulfanylcysteine + L-Alanine (R07460, EC 2.8.1.7). Catalysed by cysteine desulfurase: MCCL_1262, MCCL_1387.
Octanoic acid => [Lipoyl-carrier protein E2]-N6-octanoyl-L-lysine. ATP + Octanoic acid + Lipoyl-carrier protein E2 <=> [Lipoyl-carrier protein E2]-N6-octanoyl-L-lysine + AMP + Diphosphate (R12429, EC 6.3.1.20). Catalysed by lipoate---protein ligase: lplA (MCCL_1547).
7,8-Dihydrobiopterin => Tetrahydrobiopterin. Tetrahydrobiopterin + NADP+ <=> 7,8-Dihydrobiopterin + NADPH + H+ (R11765, EC 1.5.1.3). Catalysed by dihydrofolate reductase: dfrB.
THF-polyglutamate <=> THF-polyglutamate. ATP + THF-polyglutamate(n) + L-Glutamate <=> ADP + Orthophosphate + THF-polyglutamate(n+1) (R04241, EC 6.3.2.17). Catalysed by dihydrofolate synthase / folylpolyglutamate synthase: MCCL_1297.

Modules complete in this genome
Riboflavin biosynthesis, plants and bacteria, GTP => riboflavin/FMN/FAD (M00125)
Tetrahydrofolate biosynthesis, GTP => THF (M00126)
Adenine ribonucleotide biosynthesis, IMP => ADP,ATP (M00049)
Pyrimidine ribonucleotide biosynthesis, UMP => UDP/UTP,CDP/CTP (M00052)
C1-unit interconversion, prokaryotes (M00140)
Menaquinone biosynthesis, chorismate (+ polyprenyl-PP) => menaquinol (M00116)
Coenzyme A biosynthesis, pantothenate => CoA (M00120)
Lipoic acid biosynthesis, animals and bacteria, octanoyl-ACP => dihydrolipoyl-H => dihydrolipoyl-E2 (M00883)
Molybdenum cofactor biosynthesis, GTP => molybdenum cofactor (M00880)
Heme biosynthesis, bacteria, glutamyl-tRNA => coproporphyrin III => heme (M00926)
Pyridoxal phosphate biosynthesis, R5P + glyceraldehyde-3P + glutamine => pyridoxal-P (M00916)
